Model Exported from COBRA Toolbox (emilpaulitz/PCM): MetaCyc:dTDP-beta-L-rhamnose biosynthesis
Organism: an organism or community that the file does not name
3 reactions and 6 genes.

- beta-D-glucose 6-phosphate <=> Glucose 1-phosphate in the chloroplast. Phosphoglucomutase (EC 5.4.2.2), encoded by lcl_NC_052399.1_prot_XP_008775517.2_1246 or lcl_NC_052399.1_prot_XP_008775523.1_1245 or lcl_NC_052400.1_prot_XP_038986088.1_1265.
- dTDP-4-oxo-6-deoxy-D-glucose => dTDP-4-dehydro-beta-L-rhamnose in the chloroplast. dTDP-4-dehydro-6-deoxy-alpha-D-glucose 3,5-epimerase; (EC 5.1.3.13), encoded by Potri.001G112000 or Potri.003G120000 or Potri.018G008800. Evidence and GPR from Uniprot or BRENDA
- Nicotinamide adenine dinucleotide phosphate - reduced + H+, proton + dTDP-4-dehydro-beta-L-rhamnose => Nicotinamide adenine dinucleotide phosphate + dTDP-L-rhamnose in the chloroplast. dTDP-beta-L-rhamnose:NADP+ 4-oxidoreductase; (EC 1.1.1.133), encoded by Potri.001G112000 or Potri.003G120000 or Potri.018G008800. Evidence and GPR from Uniprot or BRENDA

Genes: lcl_NC_052399.1_prot_XP_008775517.2_1246, lcl_NC_052399.1_prot_XP_008775523.1_1245, lcl_NC_052400.1_prot_XP_038986088.1_1265, Potri.001G112000, Potri.003G120000, Potri.018G008800